A KEGG organism pathway
Organism: Ralstonia pickettii DTP0602 (Prokaryotes > Bacteria > Betaproteobacteria > Ralstonia) (part 2 of 4)
Projected from a reference pathway through KEGG orthologs, so not all of it need apply to this organism.

Reaction sequence 17 (genes listed for only part of it):
2) L-Serine <=> Hydroxypyruvate. L-Serine + Glyoxylate <=> Hydroxypyruvate + Glycine (R00588, EC 2.6.1.45). Catalysed by alanine-glyoxylate transaminase / serine-glyoxylate transaminase / serine-pyruvate transaminase: N234_35645.
3) Hydroxypyruvate <=> D-Glycerate. D-Glycerate + NAD+ <=> Hydroxypyruvate + NADH + H+ (R01388, EC 1.1.1.29, 1.1.1.81). Catalysed by glycerate dehydrogenase: N234_12045; glyoxylate/hydroxypyruvate/2-ketogluconate reductase: N234_14695; glyoxylate/hydroxypyruvate reductase: N234_00715, N234_12430, N234_22870.
4) D-Glycerate <=> 2-Phospho-D-glycerate. D-Glycerate + ATP <=> 2-Phospho-D-glycerate + ADP (R08572, EC 2.7.1.165). Catalysed by glycerate 2-kinase: N234_12035; glycerate 2-kinase: N234_02305, N234_20110, N234_22995.
5) 2-Phospho-D-glycerate <=> Phosphoenolpyruvate. 2-Phospho-D-glycerate <=> Phosphoenolpyruvate + H2O (R00658, EC 4.2.1.11). Catalysed by enolase 1/2/3: eno (N234_05610), eno (N234_23005).
6) Phosphoenolpyruvate <=> Oxaloacetate. Reaction R00345 (N234_16750), as in step 3 of reaction sequence 16.
7) Oxaloacetate <=> (S)-Malate. Reaction R00342 (N234_14935), as in step 8 of reaction sequence 5.
8) (S)-Malate <=> L-Malyl-CoA. Reaction R01256. No gene is listed for this step.
9) L-Malyl-CoA <=> Glyoxylate. Reaction R00473 (N234_12055), as in step 14 of reaction sequence 13.
10) Glyoxylate <=> Glycine. Reaction R00588 (N234_35645), as in step 2 of reaction sequence 17.

Reaction sequence 18 (genes listed for only part of it):
1) Acetyl-CoA <=> Acetoacetyl-CoA. 2 Acetyl-CoA <=> CoA + Acetoacetyl-CoA (R00238, EC 2.3.1.16, 2.3.1.9). Catalysed by acetyl-CoA C-acetyltransferase: N234_00640, N234_06460, N234_07185, N234_07210, N234_07620, N234_09290, N234_23455, N234_23490, N234_24635, N234_27995, N234_35750, N234_36935, N234_37220; acetyl-CoA acyltransferase: N234_07620, N234_24635, N234_02240, N234_10955.
2) Acetoacetyl-CoA <=> (R)-3-Hydroxybutanoyl-CoA. (R)-3-Hydroxybutanoyl-CoA + NADP+ <=> Acetoacetyl-CoA + NADPH + H+ (R01977, EC 1.1.1.36). Catalysed by acetoacetyl-CoA reductase: N234_07190, fabG (N234_08695), fabG (N234_12105), fabG (N234_36410).
3) (R)-3-Hydroxybutanoyl-CoA <=> Crotonoyl-CoA. (R)-3-Hydroxybutanoyl-CoA <=> Crotonoyl-CoA + H2O (R03027, EC 4.2.1.55). Catalysed by 3-hydroxybutyryl-CoA dehydratase: N234_25720.
4) Crotonoyl-CoA <=> (2S)-Ethylmalonyl-CoA. Reaction R09291. No gene is listed for this step.
5) (2S)-Ethylmalonyl-CoA <=> (2R)-Ethylmalonyl-CoA. Reaction R09979. No gene is listed for this step.
6) (2R)-Ethylmalonyl-CoA <=> (2S)-Methylsuccinyl-CoA. Reaction R09292. No gene is listed for this step.
7) (2S)-Methylsuccinyl-CoA <=> 2-Methylfumaryl-CoA. Reaction R09293. No gene is listed for this step.
8) 2-Methylfumaryl-CoA <=> L-erythro-3-Methylmalyl-CoA. Reaction R05076 (N234_23790), as in step 16 of reaction sequence 13.
9) L-erythro-3-Methylmalyl-CoA <=> Propanoyl-CoA + Glyoxylate. Reaction R00934 (N234_12055), as in step 15 of reaction sequence 13.
10) Glyoxylate <=> L-Malyl-CoA. Reaction R00473 (N234_12055), as in step 14 of reaction sequence 13.
11) L-Malyl-CoA <=> (S)-Malate. Reaction R10612. No gene is listed for this step.
12) From the product of step 9: Propanoyl-CoA <=> (S)-Methylmalonyl-CoA. Reaction R01859 (N234_34730), as in step 7 of reaction sequence 13.
13) (S)-Methylmalonyl-CoA <=> (R)-Methylmalonyl-CoA. Reaction R02765. No gene is listed for this step.
14) (R)-Methylmalonyl-CoA <=> Succinyl-CoA. Reaction R00833 (N234_21535), as in step 9 of reaction sequence 13.

Reaction sequence 19 (genes listed for only part of it):
1) L-Lysine <=> 5-Aminopentanamide. Reaction R00449. No gene is listed for this step.
2) 5-Aminopentanamide <=> 5-Aminopentanoate. Reaction R02273. No gene is listed for this step.
3) 5-Aminopentanoate <=> 5-Oxopentanoate. 5-Aminopentanoate + 2-Oxoglutarate <=> 5-Oxopentanoate + L-Glutamate (R02274, EC 2.6.1.48). Catalysed by 4-aminobutyrate aminotransferase / (S)-3-amino-2-methylpropionate transaminase / 5-aminovalerate transaminase: N234_12470.
4) 5-Oxopentanoate <=> Glutarate. 5-Oxopentanoate + NAD+ + H2O <=> Glutarate + NADH + H+ (R02401, EC 1.2.1.20). Catalysed by succinate-semialdehyde dehydrogenase / glutarate-semialdehyde dehydrogenase: gabD (N234_12460), gabD (N234_26915), gabD (N234_29495), gabD (N234_30585), N234_31965.
5) Glutarate + 2-Oxoglutarate <=> (S)-2-Hydroxyglutarate + Succinate. Glutarate + 2-Oxoglutarate + Oxygen <=> (S)-2-Hydroxyglutarate + Succinate + CO2 (R12216, EC 1.14.11.64). Catalysed by glutarate dioxygenase: N234_30460.
6) (S)-2-Hydroxyglutarate <=> 2-Oxoglutarate. Reaction R12217. No gene is listed for this step.
7) From the product of step 4: Glutarate <=> Glutaryl-CoA. Glutarate + Succinyl-CoA <=> Glutaryl-CoA + Succinate (R13035, EC 2.8.3.-). Catalysed by glutaryl-CoA transferase: N234_15625, N234_23885, N234_37235.
8) Glutaryl-CoA <=> Crotonoyl-CoA. Glutaryl-CoA + Electron-transferring flavoprotein <=> Crotonoyl-CoA + Reduced electron-transferring flavoprotein + CO2 (R02488, EC 1.3.8.6). Catalysed by glutaryl-CoA dehydrogenase: N234_15875.
9) Crotonoyl-CoA <=> (S)-3-Hydroxybutanoyl-CoA. (S)-3-Hydroxybutanoyl-CoA <=> Crotonoyl-CoA + H2O (R03026, EC 4.2.1.17). Catalysed by enoyl-CoA hydratase: N234_18640; 3-hydroxyacyl-CoA dehydrogenase / enoyl-CoA hydratase / 3-hydroxybutyryl-CoA epimerase: N234_35745.
10) (S)-3-Hydroxybutanoyl-CoA <=> Acetoacetyl-CoA. (S)-3-Hydroxybutanoyl-CoA + NAD+ <=> Acetoacetyl-CoA + NADH + H+ (R01975, EC 1.1.1.35). Catalysed by 3-hydroxyacyl-CoA dehydrogenase / enoyl-CoA hydratase / 3-hydroxybutyryl-CoA epimerase: N234_35745; 3-hydroxyacyl-CoA dehydrogenase: N234_02235, N234_07610.
11) Acetoacetyl-CoA <=> Acetyl-CoA. Reaction R00238 (N234_00640, N234_06460, N234_07185, N234_07210, N234_07620, N234_09290, N234_23455, N234_23490, N234_24635, N234_27995, N234_35750, N234_36935, N234_37220, N234_02240, N234_10955), as in step 1 of reaction sequence 18.

Reaction sequence 20 (genes listed for only part of it):
1) Phenylacetic acid <=> Phenylacetyl-CoA. ATP + Phenylacetic acid + CoA <=> AMP + Diphosphate + Phenylacetyl-CoA (R02539, EC 6.2.1.30). Catalysed by phenylacetate-CoA ligase: N234_18660, N234_31235.
2) Phenylacetyl-CoA <=> 2-(1,2-Epoxy-1,2-dihydrophenyl)acetyl-CoA. Phenylacetyl-CoA + Oxygen + NADPH + H+ <=> 2-(1,2-Epoxy-1,2-dihydrophenyl)acetyl-CoA + H2O + NADP+ (R09838, EC 1.14.13.149). Catalysed by ring-1,2-phenylacetyl-CoA epoxidase subunit PaaA: paaA (N234_19690), paaA (N234_31265); ring-1,2-phenylacetyl-CoA epoxidase subunit PaaB: N234_19695, N234_31260; ring-1,2-phenylacetyl-CoA epoxidase subunit PaaC: N234_19700, N234_31255; ring-1,2-phenylacetyl-CoA epoxidase subunit PaaD: N234_19705, N234_31250; ring-1,2-phenylacetyl-CoA epoxidase subunit PaaE: N234_19710, N234_31245.
3) 2-(1,2-Epoxy-1,2-dihydrophenyl)acetyl-CoA <=> 2-Oxepin-2(3H)-ylideneacetyl-CoA (R09837, EC 5.3.3.18). Catalysed by 2-(1,2-epoxy-1,2-dihydrophenyl)acetyl-CoA isomerase: N234_05980, N234_09295, N234_12005, N234_13135, N234_18650, N234_20060, N234_24390.
4) 2-Oxepin-2(3H)-ylideneacetyl-CoA <=> 3-Oxo-5,6-dehydrosuberyl-CoA semialdehyde. Reaction R09836. No gene is listed for this step.
5) 3-Oxo-5,6-dehydrosuberyl-CoA semialdehyde <=> 3-Oxo-5,6-dehydrosuberyl-CoA. Reaction R09820. No gene is listed for this step.
6) 3-Oxo-5,6-dehydrosuberyl-CoA <=> 5-Carboxy-2-pentenoyl-CoA. 3-Oxo-5,6-dehydrosuberyl-CoA + CoA <=> 5-Carboxy-2-pentenoyl-CoA + Acetyl-CoA (R09839, EC 2.3.1.223). Catalysed by 2-(1,2-epoxy-1,2-dihydrophenyl)acetyl-CoA isomerase: N234_05980, N234_09295, N234_12005, N234_13135, N234_18650, N234_20060, N234_24390.
7) 5-Carboxy-2-pentenoyl-CoA <=> (3S)-3-Hydroxyadipyl-CoA. 5-Carboxy-2-pentenoyl-CoA + H2O <=> (3S)-3-Hydroxyadipyl-CoA (R06942, EC 4.2.1.17). Catalysed by enoyl-CoA hydratase: N234_18640; 3-hydroxyacyl-CoA dehydrogenase / enoyl-CoA hydratase / 3-hydroxybutyryl-CoA epimerase: N234_35745.
8) (3S)-3-Hydroxyadipyl-CoA <=> 3-Oxoadipyl-CoA. (3S)-3-Hydroxyadipyl-CoA + NAD+ <=> 3-Oxoadipyl-CoA + NADH + H+ (R06941, EC 1.1.1.157, 1.1.1.35). Catalysed by 3-hydroxybutyryl-CoA dehydrogenase: N234_01275, N234_05185, N234_06065, N234_06070, N234_09625, N234_09630, N234_09690, N234_29890; 3-hydroxyacyl-CoA dehydrogenase / enoyl-CoA hydratase / 3-hydroxybutyryl-CoA epimerase: N234_35745.
9) 3-Oxoadipyl-CoA <=> Succinyl-CoA. Succinyl-CoA + Acetyl-CoA <=> CoA + 3-Oxoadipyl-CoA (R00829, EC 2.3.1.16, 2.3.1.174). Catalysed by acetyl-CoA acyltransferase: N234_07620, N234_24635, N234_02240, N234_10955; 3-oxoadipyl-CoA thiolase: N234_21865.

Reaction sequence 21 (genes listed for only part of it):
1) p-Xylene <=> 4-Methylbenzyl alcohol. Reaction R05288. No gene is listed for this step.
2) 4-Methylbenzyl alcohol <=> p-Tolualdehyde. 4-Methylbenzyl alcohol + NAD+ <=> p-Tolualdehyde + NADH + H+ (R05282, EC 1.1.1.90). Catalysed by aryl-alcohol dehydrogenase: N234_37550, N234_37810.
3) p-Tolualdehyde <=> Toluate. p-Tolualdehyde + NADP+ + H2O <=> Toluate + NADPH + H+ (R05289, EC 1.2.1.28). Catalysed by benzaldehyde dehydrogenase (NAD): N234_33690.
4) New starting compound: o-Xylene <=> 2-Methylbenzyl alcohol. Reaction R05442. No gene is listed for this step.
5) 2-Methylbenzyl alcohol <=> 2-Methylbenzaldehyde. 2-Methylbenzyl alcohol + NAD+ <=> 2-Methylbenzaldehyde + NADH + H+ (R05348, EC 1.1.1.90). Catalysed by aryl-alcohol dehydrogenase: N234_37550, N234_37810.
6) 2-Methylbenzaldehyde <=> o-Toluate. 2-Methylbenzaldehyde + NADP+ + H2O <=> o-Toluate + NADPH + H+ (R05663, EC 1.2.1.28). Catalysed by benzaldehyde dehydrogenase (NAD): N234_33690.
7) New starting compound: m-Xylene <=> 3-Methylbenzyl alcohol. Reaction R05443. No gene is listed for this step.
8) 3-Methylbenzyl alcohol <=> 3-Methylbenzaldehyde. 3-Methylbenzyl alcohol + NAD+ <=> 3-Methylbenzaldehyde + NADH + H+ (R05347, EC 1.1.1.90). Catalysed by aryl-alcohol dehydrogenase: N234_37550, N234_37810.
9) 3-Methylbenzaldehyde <=> m-Methylbenzoate. 3-Methylbenzaldehyde + NADP+ + H2O <=> m-Methylbenzoate + NADPH + H+ (R05664, EC 1.2.1.28). Catalysed by benzaldehyde dehydrogenase (NAD): N234_33690.

Reaction sequence 22:
1) Nitrate <=> Nitrite. Reaction R00798 (narZ, narH, N234_24710, N234_32805, N234_24985, N234_24980), as in step 1 of reaction sequence 9.
* Alternative to step 1: Nitrate => Nitrite. Reaction R03071 (N234_24985), as in step 1 of reaction sequence 9.
2) Nitrite <=> Nitric oxide. Nitric oxide + H2O + Ferricytochrome c <=> Nitrite + Ferrocytochrome c + H+ (R00783, EC 1.7.2.1). Catalysed by nitrite reductase (NO-forming) / hydroxylamine reductase: N234_32830. Alternatively: Nitric oxide + H2O + Oxidized azurin <=> Nitrite + Reduced azurin + H+ (R00785, EC 1.7.2.1). Catalysed by nitrite reductase (NO-forming) / hydroxylamine reductase: N234_32830.
3) Nitric oxide <=> Nitrous oxide. 2 Nitric oxide + 2 Ferrocytochrome c + 2 H+ <=> Nitrous oxide + 2 Ferricytochrome c + H2O (R00294, EC 1.7.2.5). Catalysed by nitric oxide reductase subunit B: N234_33095.
4) Nitrous oxide <=> Nitrogen. Nitrogen + 2 Ferricytochrome c + H2O <=> Nitrous oxide + 2 Ferrocytochrome c + 2 H+ (R02804, EC 1.7.2.4). Catalysed by nitrous-oxide reductase: N234_05265.

Reaction sequence 23 (genes listed for only part of it):
1) Cyclohexane-1-carboxylate <=> Cyclohexane-1-carbonyl-CoA. Cyclohexane-1-carboxylate + CoA + ATP <=> Cyclohexane-1-carbonyl-CoA + AMP + Diphosphate (R05620, EC 6.2.1.-). Catalysed by cyclohexanecarboxylate-CoA ligase: N234_30130.
2) Cyclohexane-1-carbonyl-CoA <=> Cyclohex-1-ene-1-carbonyl-CoA. Cyclohexane-1-carbonyl-CoA + Acceptor <=> Cyclohex-1-ene-1-carbonyl-CoA + Reduced acceptor (R05619, EC 1.3.-.-). Catalysed by cyclohexanecarboxyl-CoA dehydrogenase: N234_30135.
3) Cyclohex-1-ene-1-carbonyl-CoA <=> 2-Hydroxycyclohexane-1-carbonyl-CoA. Reaction R05600. No gene is listed for this step.
4) 2-Hydroxycyclohexane-1-carbonyl-CoA <=> 2-Oxocyclohexane-1-carbonyl-CoA. 2-Hydroxycyclohexane-1-carbonyl-CoA + NAD+ <=> 2-Oxocyclohexane-1-carbonyl-CoA + NADH + H+ (R05582, EC 1.1.1.-). Catalysed by 2-hydroxycyclohexanecarboxyl-CoA dehydrogenase: N234_06000, N234_09165, N234_30145.
5) 2-Oxocyclohexane-1-carbonyl-CoA <=> Pimeloyl-CoA. 2-Oxocyclohexane-1-carbonyl-CoA + H2O <=> Pimeloyl-CoA (R05592, EC 3.1.2.-). Catalysed by 2-ketocyclohexanecarboxyl-CoA hydrolase: N234_06005, N234_30140.

Reaction sequence 24 (genes listed for only part of it):
1) L-Aspartate <=> 4-Phospho-L-aspartate. ATP + L-Aspartate <=> ADP + 4-Phospho-L-aspartate (R00480, EC 2.7.2.4). Catalysed by aspartate kinase: N234_05780.
2) 4-Phospho-L-aspartate <=> L-Aspartate 4-semialdehyde. L-Aspartate 4-semialdehyde + Orthophosphate + NADP+ <=> 4-Phospho-L-aspartate + NADPH + H+ (R02291, EC 1.2.1.11). Catalysed by aspartate-semialdehyde dehydrogenase: N234_14850.
3) L-Aspartate 4-semialdehyde <=> L-2,4-Diaminobutanoate. L-Glutamate + L-Aspartate 4-semialdehyde <=> 2-Oxoglutarate + L-2,4-Diaminobutanoate (R06977, EC 2.6.1.76). Catalysed by diaminobutyrate-2-oxoglutarate transaminase: N234_30125.
4) L-2,4-Diaminobutanoate <=> N(gamma)-Acetyldiaminobutyrate. Reaction R06978. No gene is listed for this step.
5) N(gamma)-Acetyldiaminobutyrate <=> Ectoine. Reaction R06979. No gene is listed for this step.

Reaction sequence 25 (genes listed for only part of it):
1) Sulfate <=> Adenylyl sulfate. ATP + Sulfate <=> Diphosphate + Adenylyl sulfate (R00529, EC 2.7.7.4). Catalysed by sulfate adenylyltransferase subunit 1: N234_17070; sulfate adenylyltransferase subunit 2: N234_17075.
2) Adenylyl sulfate <=> 3'-Phosphoadenylyl sulfate. Reaction R00509. No gene is listed for this step.
3) 3'-Phosphoadenylyl sulfate <=> Sulfite. Thioredoxin + 3'-Phosphoadenylyl sulfate <=> Thioredoxin disulfide + Sulfite + Adenosine 3',5'-bisphosphate (R02021, EC 1.8.4.8). Catalysed by phosphoadenosine phosphosulfate reductase: N234_17080.
4) Sulfite <=> Hydrogen sulfide. Hydrogen sulfide + 3 NADP+ + 3 H2O <=> Sulfite + 3 NADPH + 3 H+ (R00858, EC 1.8.1.2). Catalysed by sulfite reductase (NADPH) flavoprotein alpha-component: N234_33970; sulfite reductase (NADPH) hemoprotein beta-component: N234_12740, N234_17090.

Reaction sequence 26 (genes listed for only part of it):
1) D-Galacturonate <=> D-Tagaturonate. Reaction R01983. No gene is listed for this step.
2) D-Tagaturonate <=> D-Altronate. Reaction R02555. No gene is listed for this step.
3) D-Altronate <=> 2-Dehydro-3-deoxy-D-gluconate. D-Altronate <=> 2-Dehydro-3-deoxy-D-gluconate + H2O (R01540, EC 4.2.1.7). Catalysed by altronate dehydratase small subunit: N234_06270; altronate dehydratase large subunit: N234_06265.
4) 2-Dehydro-3-deoxy-D-gluconate <=> 2-Dehydro-3-deoxy-6-phospho-D-gluconate. ATP + 2-Dehydro-3-deoxy-D-gluconate <=> ADP + 2-Dehydro-3-deoxy-6-phospho-D-gluconate (R01541, EC 2.7.1.45). Catalysed by 2-dehydro-3-deoxygluconokinase: N234_27175.
5) 2-Dehydro-3-deoxy-6-phospho-D-gluconate <=> Pyruvate + D-Glyceraldehyde 3-phosphate. Reaction R05605 (N234_27180), as in step 4 of reaction sequence 7.

Reaction sequence 27 (genes listed for only part of it):
1) Toluene <=> Benzyl alcohol. Reaction R02550. No gene is listed for this step.
2) Benzyl alcohol <=> Benzaldehyde. Benzyl alcohol + NAD+ <=> Benzaldehyde + NADH + H+ (R01763, EC 1.1.1.90). Catalysed by aryl-alcohol dehydrogenase: N234_37550, N234_37810.
3) Benzaldehyde <=> Benzoate. Benzaldehyde + NAD+ + H2O <=> Benzoate + NADH + H+ (R01419, EC 1.2.1.28). Catalysed by benzaldehyde dehydrogenase (NAD): N234_33690.

Reaction sequence 28 (genes listed for only part of it):
1) S,S-Dimethyl-beta-propiothetin <=> 3-(Methylthio)propanoate. Reaction R10333. No gene is listed for this step.
2) 3-(Methylthio)propanoate <=> 3-(Methylthio)propanoyl-CoA. ATP + 3-(Methylthio)propanoate + CoA <=> AMP + Diphosphate + 3-(Methylthio)propanoyl-CoA (R10820, EC 6.2.1.44). Catalysed by 3-(methylthio)propionyl---CoA ligase: N234_05995, N234_07575, N234_20065, N234_25700, N234_26770.
3) 3-(Methylthio)propanoyl-CoA <=> 3-(Methylthio)acryloyl-CoA. 3-(Methylthio)propanoyl-CoA + Acceptor <=> 3-(Methylthio)acryloyl-CoA + Reduced acceptor (R11130, EC 1.3.99.41). Catalysed by 3-(methylsulfanyl)propanoyl-CoA dehydrogenase: N234_02230, N234_04125, N234_06015, N234_27715.
4) 3-(Methylthio)acryloyl-CoA <=> Methanethiol + Acetaldehyde. Reaction R10936. No gene is listed for this step.

Further reactions:
* D-Lysine <=> 6-Amino-2-oxohexanoate (R13034). Catalysed by D-lysine oxidase: N234_10845.
* Delta1-Piperideine-2-carboxylate <=> L-Pipecolate. L-Pipecolate + NADP+ <=> Delta1-Piperideine-2-carboxylate + NADPH + H+ (R02203, EC 1.5.1.1, 1.5.1.21). Catalysed by delta1-piperideine-2-carboxylate reductase: N234_36480; 1-piperideine-2-carboxylate/1-pyrroline-2-carboxylate reductase [NAD(P)H]: N234_20505.
* L-2-Aminoadipate 6-semialdehyde <=> L-2-Aminoadipate (R13037). Catalysed by L-aminoadipate-semialdehyde dehydrogenase: N234_18915.
* Acetate <=> Acetyl-CoA. ATP + Acetate + CoA <=> AMP + Diphosphate + Acetyl-CoA (R00235, EC 6.2.1.1). Catalysed by acetyl-CoA synthetase: N234_05640, N234_08365, N234_08635, N234_12565, N234_14385, N234_22680, N234_25040, N234_26585, N234_28105.
* 10-Formyltetrahydrofolate <=> 5,10-Methenyltetrahydrofolate. 5,10-Methenyltetrahydrofolate + H2O <=> 10-Formyltetrahydrofolate + H+ (R01655, EC 3.5.4.9). Catalysed by methylenetetrahydrofolate dehydrogenase (NADP+) / methenyltetrahydrofolate cyclohydrolase: N234_06850.
* 5,10-Methenyltetrahydrofolate <=> 5,10-Methylenetetrahydrofolate. 5,10-Methylenetetrahydrofolate + NADP+ <=> 5,10-Methenyltetrahydrofolate + NADPH (R01220, EC 1.5.1.5). Catalysed by methylenetetrahydrofolate dehydrogenase (NADP+) / methenyltetrahydrofolate cyclohydrolase: N234_06850.
* 5,10-Methylenetetrahydrofolate <=> 5-Methyltetrahydrofolate. 5-Methyltetrahydrofolate + NAD+ <=> 5,10-Methylenetetrahydrofolate + NADH + H+ (R07168, EC 1.5.1.54). Catalysed by methylenetetrahydrofolate reductase (NADH): N234_01025.
* E-Phenylitaconyl-CoA <=> (2S)-[(R)-Hydroxy(phenyl)methyl]succinyl-CoA. E-Phenylitaconyl-CoA + H2O <=> (2S)-[(R)-Hydroxy(phenyl)methyl]succinyl-CoA (R05599, EC 4.2.1.180). Catalysed by (E)-benzylidenesuccinyl-CoA hydratase: N234_31185.
* Naphthalene <=> cis-1,2-Dihydronaphthalene-1,2-diol. Naphthalene + Oxygen + NADH + H+ <=> cis-1,2-Dihydronaphthalene-1,2-diol + NAD+ (R02968, EC 1.14.12.12). Catalysed by naphthalene 1,2-dioxygenase ferredoxin component: N234_28715; naphthalene 1,2-dioxygenase ferredoxin reductase component: N234_28700.
* 2-Hydroxychromene-2-carboxylate <=> trans-o-Hydroxybenzylidenepyruvate. trans-o-Hydroxybenzylidenepyruvate <=> 2-Hydroxychromene-2-carboxylate (R05137, EC 5.99.1.4). Catalysed by 2-hydroxychromene-2-carboxylate isomerase: N234_23845.
* (2R)-3-Sulfolactate <=> 3-Sulfopyruvate. (2R)-3-Sulfolactate + NAD+ <=> 3-Sulfopyruvate + NADH + H+ (R07136, EC 1.1.1.37). Catalysed by malate dehydrogenase: N234_14935.
* 5-Carboxymethyl-2-hydroxymuconate <=> 5-Carboxy-2-oxohept-3-enedioate (R04379, EC 5.3.3.10). Catalysed by 5-carboxymethyl-2-hydroxymuconate isomerase: N234_27365.
* 2,3-Dihydroxy-p-cumate <=> 2-Hydroxy-3-carboxy-6-oxo-7-methylocta-2,4-dienoate. 2,3-Dihydroxy-p-cumate + Oxygen <=> 2-Hydroxy-3-carboxy-6-oxo-7-methylocta-2,4-dienoate (R05248, EC 1.13.11.-). Catalysed by 2,3-dihydroxy-p-cumate/2,3-dihydroxybenzoate 3,4-dioxygenase: N234_12230.
* 2-Hydroxy-3-carboxy-6-oxo-7-methylocta-2,4-dienoate <=> 2-Hydroxy-6-oxo-7-methylocta-2,4-dienoate. 2-Hydroxy-3-carboxy-6-oxo-7-methylocta-2,4-dienoate <=> 2-Hydroxy-6-oxo-7-methylocta-2,4-dienoate + CO2 (R05377, EC 4.1.1.-). Catalysed by HCOMODA/2-hydroxy-3-carboxy-muconic semialdehyde decarboxylase: N234_12225.
* 3-Oxopropanoate <=> Acetyl-CoA. 3-Oxopropanoate + CoA + NAD+ <=> Acetyl-CoA + CO2 + NADH + H+ (R00705, EC 1.2.1.18, 1.2.1.27). Catalysed by malonate-semialdehyde dehydrogenase (acetylating) / methylmalonate-semialdehyde dehydrogenase: N234_01225, N234_06150, N234_20460, N234_26015, N234_27065.
* 3-Oxopropanoate <=> Acetyl-CoA. 3-Oxopropanoate + CoA + NADP+ <=> Acetyl-CoA + CO2 + NADPH + H+ (R00706, EC 1.2.1.18). Catalysed by malonate-semialdehyde dehydrogenase (acetylating) / methylmalonate-semialdehyde dehydrogenase: N234_01225, N234_06150, N234_20460, N234_26015, N234_27065.
* D-Fructose 6-phosphate <=> D-Fructose 1,6-bisphosphate. ATP + D-Fructose 6-phosphate <=> ADP + D-Fructose 1,6-bisphosphate (R00756, EC 2.7.1.11). Catalysed by 6-phosphofructokinase 2: N234_08470.
* (S)-Malate <=> Pyruvate + CO2. (S)-Malate + NADP+ <=> Pyruvate + CO2 + NADPH + H+ (R00216, EC 1.1.1.40). Catalysed by malate dehydrogenase (oxaloacetate-decarboxylating)(NADP+): N234_04685, N234_17920.
* Phthalate <=> cis-4,5-Dihydroxycyclohexa-1(6),2-diene-1,2-dicarboxylate. Phthalate + Oxygen + NADH + H+ <=> cis-4,5-Dihydroxycyclohexa-1(6),2-diene-1,2-dicarboxylate + NAD+ (R03630, EC 1.14.12.7). Catalysed by phthalate 4,5-dioxygenase: N234_12835.
* Nitrite <=> Ammonia. Ammonia + 3 NADP+ + 2 H2O <=> Nitrite + 3 NADPH + 3 H+ (R00789, EC 1.7.1.4). Catalysed by nitrite reductase [NAD(P)H] large subunit: N234_24715.
* Thiosulfate <=> Sulfate. Thiosulfate + 5 H2O + 8 Ferricytochrome c <=> 2 Sulfate + 8 Ferrocytochrome c + 10 H+ (R10151). Catalysed by L-cysteine S-thiosulfotransferase: N234_19930; L-cysteine S-thiosulfotransferase: N234_19925; S-sulfosulfanyl-L-cysteine sulfohydrolase: N234_19915; sulfane dehydrogenase subunit SoxC: N234_19960; sulfur-oxidizing protein SoxY: N234_19945; sulfur-oxidizing protein SoxZ: N234_19940; S-disulfanyl-L-cysteine oxidoreductase SoxD: N234_19955.
* Anthranilate <=> Catechol. Anthranilate + Oxygen + NADH + H+ <=> Catechol + Ammonia + CO2 + NAD+ (R00823, EC 1.14.12.1). Catalysed by anthranilate 1,2-dioxygenase large subunit: N234_24830; anthranilate 1,2-dioxygenase small subunit: N234_24825.
* Anthranilate <=> Catechol. Anthranilate + Oxygen + NADPH + H+ <=> Catechol + Ammonia + CO2 + NADP+ (R00825, EC 1.14.12.1). Catalysed by anthranilate 1,2-dioxygenase large subunit: N234_24830; anthranilate 1,2-dioxygenase small subunit: N234_24825.
* Hydrogen sulfide <=> Sulfur. Hydrogen sulfide + 2 Ferricytochrome c <=> Sulfur + 2 Ferrocytochrome c + 2 H+ (R09499, EC 1.8.2.3). Catalysed by sulfide dehydrogenase [flavocytochrome c] flavoprotein chain: N234_19975; cytochrome subunit of sulfide dehydrogenase: N234_19980.
* Acetaldehyde <=> Acetate. Acetaldehyde + NAD+ + H2O <=> Acetate + NADH + H+ (R00710, EC 1.2.1.3). Catalysed by aldehyde dehydrogenase (NAD+): N234_03770, N234_11175, N234_12630, N234_23300, N234_29465, N234_36370.
* Acetate <=> Acetyl-CoA. ATP + Acetate + CoA <=> ADP + Acetyl-CoA + Orthophosphate (R00229, EC 6.2.1.13). Catalysed by acetate---CoA ligase (ADP-forming): N234_10185, N234_21480, N234_23290, N234_26195, N234_33745, N234_33860.
* Acetaldehyde <=> Acetate. Acetaldehyde + NADP+ + H2O <=> Acetate + NADPH + H+ (R00711, EC 1.2.1.-). Catalysed by aldehyde dehydrogenase: N234_31410.
* Glycolate <=> Glyoxylate. Glycolate + NADP+ <=> Glyoxylate + NADPH + H+ (R00465, EC 1.1.1.79). Catalysed by glyoxylate/hydroxypyruvate/2-ketogluconate reductase: N234_14695; glyoxylate/hydroxypyruvate reductase: N234_00715, N234_12430, N234_22870.
* Glycolate <=> Glyoxylate. Glycolate + Oxygen <=> Glyoxylate + Hydrogen peroxide (R00475, EC 1.1.3.15). Catalysed by glycolate dehydrogenase FAD-linked subunit: N234_17625; glycolate dehydrogenase FAD-binding subunit: glcE (N234_17635); glycolate dehydrogenase iron-sulfur subunit: glcF (N234_17640).
* Glycolate <=> Glyoxylate. Glycolate + Acceptor <=> Glyoxylate + Reduced acceptor (R00476, EC 1.1.99.14). Catalysed by glycolate dehydrogenase FAD-linked subunit: N234_17625; glycolate dehydrogenase FAD-binding subunit: glcE; glycolate dehydrogenase iron-sulfur subunit: glcF.
* Glycolate <=> Glyoxylate. Glycolate + NAD+ <=> Glyoxylate + NADH + H+ (R00717, EC 1.1.1.29). Catalysed by glycerate dehydrogenase: N234_12045.
* Succinate + 2-Hydroxy-2,4-pentadienoate <=> 2-Hydroxy-6-oxonona-2,4-diene-1,9-dioate. 2-Hydroxy-2,4-pentadienoate + Succinate <=> 2-Hydroxy-6-oxonona-2,4-diene-1,9-dioate + H2O (R02603, EC 3.7.1.14). Catalysed by 2-hydroxy-6-oxonona-2,4-dienedioate hydrolase: N234_23050, N234_34820.
* Succinate <=> Succinyl-CoA. Succinyl-CoA + Acetate <=> Acetyl-CoA + Succinate (R10343, EC 2.8.3.18). Catalysed by succinyl-CoA:acetate CoA-transferase: N234_06795.
* Fumarate + Acetoacetate <=> 4-Fumarylacetoacetate. Acetoacetate + Fumarate <=> 4-Fumarylacetoacetate + H2O (R01364, EC 3.7.1.2). Catalysed by fumarylacetoacetase: N234_30005; fumarylacetoacetate (FAA) hydrolase: N234_00505.
* (S)-Malate <=> Glyoxylate. (S)-Malate + CoA <=> Acetyl-CoA + H2O + Glyoxylate (R00472, EC 2.3.3.9). Catalysed by malate synthase: N234_12960.
* Pyruvate <=> Phosphoenolpyruvate. ATP + Pyruvate <=> ADP + Phosphoenolpyruvate (R00200, EC 2.7.1.40). Catalysed by pyruvate kinase: N234_02805, N234_12040, N234_20115, N234_23000.
* Phosphoenolpyruvate <=> 3-Phosphonopyruvate (R00661, EC 5.4.2.9). Catalysed by phosphoenolpyruvate phosphomutase: N234_04640.
* 3-Phosphonopyruvate <=> Phosphonoacetaldehyde. 3-Phosphonopyruvate <=> Phosphonoacetaldehyde + CO2 (R04053, EC 4.1.1.82). Catalysed by phosphonopyruvate decarboxylase: N234_04635.
* Pyruvate <=> Acetyl-CoA. Pyruvate + CoA + NAD+ <=> Acetyl-CoA + CO2 + NADH + H+ (R00209, EC 1.2.1.104). Catalysed by pyruvate dehydrogenase E1 component subunit alpha: N234_08630; pyruvate dehydrogenase E1 component subunit beta: N234_08625; pyruvate dehydrogenase E1 component: aceE (N234_06870), aceE (N234_10625), aceE (N234_22355); dihydrolipoyl dehydrogenase: N234_06885, N234_13475, N234_26550, N234_30790; pyruvate dehydrogenase E2 component (dihydrolipoyllysine-residue acetyltransferase): N234_06875, N234_08620, N234_21665.
* Pyruvate + Succinate semialdehyde <=> 2,4-Dihydroxyhept-2-enedioate. Succinate semialdehyde + Pyruvate <=> 2,4-Dihydroxyhept-2-enedioate (R01647, EC 4.1.2.52). Catalysed by 4-hydroxy-2-oxoheptanedioate aldolase: N234_25195, N234_26920.
* Succinate semialdehyde <=> Succinate. Succinate semialdehyde + NAD+ + H2O <=> Succinate + NADH + H+ (R00713, EC 1.2.1.16). Catalysed by succinate-semialdehyde dehydrogenase / glutarate-semialdehyde dehydrogenase: gabD, N234_31965.
* Succinate semialdehyde <=> Succinate. Succinate semialdehyde + NADP+ + H2O <=> Succinate + NADPH + H+ (R00714, EC 1.2.1.16, 1.2.1.79). Catalysed by succinate-semialdehyde dehydrogenase / glutarate-semialdehyde dehydrogenase: gabD, N234_31965.
* (S)-3-Hydroxybutanoyl-CoA <=> Acetoacetyl-CoA. (S)-3-Hydroxybutanoyl-CoA + NADP+ <=> Acetoacetyl-CoA + NADPH + H+ (R01976, EC 1.1.1.157). Catalysed by 3-hydroxybutyryl-CoA dehydrogenase: N234_01275, N234_05185, N234_06065, N234_06070, N234_09625, N234_09630, N234_09690, N234_29890.
* 2-Hydroxymuconate semialdehyde <=> 3-Carboxy-2-hydroxymuconate semialdehyde. 2-Hydroxymuconate semialdehyde + CO2 <=> 3-Carboxy-2-hydroxymuconate semialdehyde (R02763, EC 4.1.1.-). Catalysed by HCOMODA/2-hydroxy-3-carboxy-muconic semialdehyde decarboxylase: N234_12225.
* 4-Methylcatechol <=> 3-Methyl-cis,cis-hexadienedioate. 4-Methylcatechol + Oxygen <=> 3-Methyl-cis,cis-hexadienedioate (R05299, EC 1.13.11.1). Catalysed by catechol 1,2-dioxygenase: N234_37290.
* 3-Methyl-cis,cis-hexadienedioate <=> 3-Methylmuconolactone (R09229, EC 5.5.1.1). Catalysed by muconate cycloisomerase: N234_27855.
* Oxaloacetate <=> Phosphoenolpyruvate. GTP + Oxaloacetate <=> GDP + Phosphoenolpyruvate + CO2 (R00431, EC 4.1.1.32). Catalysed by phosphoenolpyruvate carboxykinase (GTP): N234_20720.
* Oxaloacetate <=> Phosphoenolpyruvate. ITP + Oxaloacetate <=> IDP + Phosphoenolpyruvate + CO2 (R00726, EC 4.1.1.32). Catalysed by phosphoenolpyruvate carboxykinase (GTP): N234_20720.
* Adipyl-CoA <=> 5-Carboxy-2-pentenoyl-CoA. Adipyl-CoA + FAD <=> 5-Carboxy-2-pentenoyl-CoA + FADH2 (R06943, EC 1.3.99.-). Catalysed by acyl-CoA dehydrogenase: N234_28000, N234_34280, N234_37230.
* L-Glutamate <=> L-Glutamine. 2 L-Glutamate + NADP+ <=> L-Glutamine + 2-Oxoglutarate + NADPH + H+ (R00114, EC 1.4.1.13). Catalysed by glutamate synthase (NADPH) large chain: N234_19250; glutamate synthase (NADPH) small chain: gltD.
* L-Glutamate <=> 2-Oxoglutarate. L-Glutamate + NAD+ + H2O <=> 2-Oxoglutarate + Ammonia + NADH + H+ (R00243, EC 1.4.1.2, 1.4.1.3). Catalysed by glutamate dehydrogenase (NAD(P)+): N234_02270; glutamate dehydrogenase: N234_06785.
* 2-Oxoglutarate <=> Succinyl-CoA. 2-Oxoglutarate + CoA + NAD+ <=> Succinyl-CoA + CO2 + NADH + H+ (R08549, EC 1.2.1.105). Catalysed by 2-oxoglutarate dehydrogenase E1 component: N234_13485; dihydrolipoyl dehydrogenase: N234_06885, N234_13475, N234_26550, N234_30790; 2-oxoglutarate dehydrogenase E2 component (dihydrolipoamide succinyltransferase): N234_13480.
* L-Glutamate <=> 4-Aminobutanoate. L-Glutamate <=> 4-Aminobutanoate + CO2 (R00261, EC 4.1.1.15). Catalysed by glutamate decarboxylase: N234_37255.
* 4-Aminobutanoate <=> Succinate semialdehyde. 4-Aminobutanoate + 2-Oxoglutarate <=> Succinate semialdehyde + L-Glutamate (R01648, EC 2.6.1.19). Catalysed by 4-aminobutyrate aminotransferase: N234_30590; 4-aminobutyrate aminotransferase / (S)-3-amino-2-methylpropionate transaminase / 5-aminovalerate transaminase: N234_12470.
* L-Glutamate <=> L-Glutamyl-tRNA(Glu). tRNA(Glu) + L-Glutamate + ATP <=> L-Glutamyl-tRNA(Glu) + Diphosphate + AMP (R05578, EC 6.1.1.17). Catalysed by glutamyl-tRNA synthetase: N234_13880.
* L-Glutamyl-tRNA(Glu) <=> (S)-4-Amino-5-oxopentanoate. L-Glutamyl-tRNA(Glu) + NADPH + H+ <=> (S)-4-Amino-5-oxopentanoate + tRNA(Glu) + NADP+ (R04109, EC 1.2.1.70). Catalysed by glutamyl-tRNA reductase: N234_18880.
* (S)-4-Amino-5-oxopentanoate <=> 5-Aminolevulinate. 5-Aminolevulinate <=> (S)-4-Amino-5-oxopentanoate (R02272, EC 5.4.3.8). Catalysed by glutamate-1-semialdehyde 2,1-aminomutase: N234_03715.
* 5-Aminolevulinate <=> Porphobilinogen. 2 5-Aminolevulinate <=> Porphobilinogen + 2 H2O (R00036, EC 4.2.1.24). Catalysed by porphobilinogen synthase: N234_19375.
* Porphobilinogen <=> Hydroxymethylbilane. 4 Porphobilinogen + H2O <=> Hydroxymethylbilane + 4 Ammonia (R00084, EC 2.5.1.61). Catalysed by hydroxymethylbilane synthase: N234_16745.

The pathway described above: Microbial metabolism in diverse environments - Ralstonia pickettii DTP0602
KEGG pathway rpj01120
